One subsystem of AGORA2 Streptococcus pneumoniae EU NP03, a genome-scale metabolic model of Streptococcus pneumoniae EU NP03, version 2.01: 4 reactions and 2 genes.

reaction | equation | compartment | EC | gene rule | PMID
L-Glutamate 5-Semialdehyde Dehydratase (Spontaneous) | L-Glutamate 5-semialdehyde → 1-Pyrroline-5-carboxylate + H2O + H+ | cytosol | - | - | -
ornithine carbamoyltransferase | Carbamoyl phosphate + Ornithine ⇌ L-citrulline + H+ + phosphate | cytosol | 2.1.3.3 | 760879.3.2087_21.peg | -
Ornithine Decarboxylase | H+ + Ornithine → CO2 + Putrescine | cytosol | 4.1.1.17 | - | -
Spermidine Synthase | S-Adenosylmethioninamine + Putrescine → 5-Methylthioadenosine + H+ + Spermidine | cytosol | 2.5.1.16 | CN66_RS07525 | -

Genes: 760879.3.2087_21.peg, CN66_RS07525

Subsystem: Urea cycle